Organism: Bos taurus
Category: Metabolic

Reactions and transport
1. NADH + Dihydroxyacetone phosphate + Hydrogen Ion => NAD + Glycerol 3-phosphate; catalysed by Glycerol-3-phosphate dehydrogenase [NAD(+)], cytoplasmic (GPD1)
2. Eicosapentaenoyl-CoA + Glycerol 3-phosphate => Coenzyme A + LPA(20:5(5Z,8Z,11Z,14Z,17Z)/0:0); catalysed by Dihydroxyacetone phosphate acyltransferase (GNPAT)
3. Transport: LPA(20:5(5Z,8Z,11Z,14Z,17Z)/0:0) [Mitochondrial Outer Membrane] => LPA(20:5(5Z,8Z,11Z,14Z,17Z)/0:0) [Endoplasmic Reticulum Membrane]
4. Docosanoyl-CoA + LPA(20:5(5Z,8Z,11Z,14Z,17Z)/0:0) => Coenzyme A + PA(20:5(5Z,8Z,11Z,14Z,17Z)/22:0); catalysed by 1-acyl-sn-glycerol-3-phosphate acyltransferase alpha (AGPAT1)
5. Water + PA(20:5(5Z,8Z,11Z,14Z,17Z)/22:0) => DG(20:5(5Z,8Z,11Z,14Z,17Z)/22:0/0:0) + Phosphate; catalysed by Lipin 1 (LPIN1)
6. DG(20:5(5Z,8Z,11Z,14Z,17Z)/22:0/0:0) + Docosadienoyl-CoA => Coenzyme A + TG(20:5(5Z,8Z,11Z,14Z,17Z)/22:0/22:2(13Z,16Z)); catalysed by Diacylglycerol O-acyltransferase 1 (DGAT1)

Linked pathways
Glycolysis via Dihydroxyacetone phosphate

Proteins
Glycerol-3-phosphate dehydrogenase [NAD(+)], cytoplasmic (GPD1, Q5EA88); Dihydroxyacetone phosphate acyltransferase (GNPAT, A4IF87); Lipin 1 (LPIN1, E1BPE8); Diacylglycerol O-acyltransferase 1 (DGAT1, Q8MK44); 1-acyl-sn-glycerol-3-phosphate acyltransferase alpha (AGPAT1, Q95JH2)

Metabolites
Coenzyme A; DG(20:5(5Z,8Z,11Z,14Z,17Z)/22:0/0:0); Dihydroxyacetone phosphate; Docosadienoyl-CoA; Docosanoyl-CoA; Eicosapentaenoyl-CoA; Glycerol 3-phosphate; Hydrogen Ion; LPA(20:5(5Z,8Z,11Z,14Z,17Z)/0:0); NAD; NADH; PA(20:5(5Z,8Z,11Z,14Z,17Z)/22:0); Phosphate; TG(20:5(5Z,8Z,11Z,14Z,17Z)/22:0/22:2(13Z,16Z)); Water

Description
A triglyceride (TG, triacylglycerol, TAG, or triacylglyceride) is an ester derived from glycerol and three fatty acids. Triglycerides are the main constituents of body fat in humans and other animals, as well as vegetable fat. They are also present in the blood to enable the bidirectional transference of adipose fat and blood glucose from the liver, and are a major component of human skin oils (Wikipedia). De novo biosynthesis of triglycerides is also known as the phosphatidic acid pathway, and it is mainly associated with the liver and adipose tissue. All membrane-localized enzymes are coloured dark green in the image. First, dihydroxyacetone phosphate (or glycerone phosphate) from glycolysis is used by the cytosolic enzyme glycerol-3-phosphate dehydrogenase [NAD(+)] to synthesize sn-glycerol 3-phosphate. Second, the mitochondrial outer membrane enzyme glycerol-3-phosphate acyltransferase esterifies an acyl-group to the sn-1 position of sn-glycerol 3-phosphate to form 1-acyl-sn-glycerol 3-phosphate (lysophosphatidic acid or LPA). The next three steps are localized to the endoplasmic reticulum membrane. The enzyme 1-acyl-sn-glycerol-3-phosphate acyltransferase converts LPA into phosphatidic acid (1,2-diacyl-sn-glycerol 3-phosphate) by esterifying an acyl-group to the sn-2 position of the glycerol backbone. Next, magnesium-dependent phosphatidate phosphatase catalyzes the conversion of phosphatidic acid into diacylglycerol. Last, the enzyme diacylglycerol O-acyltransferase synthesizes triacylglycerol from diacylglycerol and a fatty acyl-CoA.

Pathway: De Novo Triacylglycerol Biosynthesis TG(20:5(5Z,8Z,11Z,14Z,17Z)/22:0/22:2(13Z,16Z)) (SMP0076943, PW077959)